Cardiolipin Biosynthesis CL(i-12:0/17:0/i-19:0/i-19:0) (SMP0665306)

Organism: Rattus norvegicus
Category: Metabolite Pathway / Metabolic
Propagated by homology from SMP0224797

Summary:
Cardiolipin (CL) is an important component of the inner mitochondrial membrane where it constitutes about 20% of the total lipid composition. It is essential for the optimal function of numerous enzymes that are involved in mitochondrial energy metabolism (Wikipedia). Cardiolipin biosynthesis occurs mainly in the mitochondria, but there also exists an alternative synthesis route for CDP-diacylglycerol that takes place in the endoplasmic reticulum. This second route may supplement this pathway. All membrane-localized enzymes are coloured dark green in the image. First, dihydroxyacetone phosphate (or glycerone phosphate) from glycolysis is used by the cytosolic enzyme glycerol-3-phosphate dehydrogenase [NAD(+)] to synthesize sn-glycerol 3-phosphate. Second, the mitochondrial outer membrane enzyme glycerol-3-phosphate acyltransferase esterifies an acyl-group to the sn-1 position of sn-glycerol 3-phosphate to form 1-acyl-sn-glycerol 3-phosphate (lysophosphatidic acid or LPA). Third, the enzyme 1-acyl-sn-glycerol-3-phosphate acyltransferase converts LPA into phosphatidic acid (PA or 1,2-diacyl-sn-glycerol 3-phosphate) by esterifying an acyl-group to the sn-2 position of the glycerol backbone. PA is then transferred to the inner mitochondrial membrane to continue cardiolipin synthesis. Fourth, magnesium-dependent phosphatidate cytidylyltransferase catalyzes the conversion of PA into CDP-diacylglycerol. Fifth, CDP-diacylglycerol--glycerol-3-phosphate 3-phosphatidyltransferase synthesizes phosphatidylglycerophosphate (PGP). Sixth, phosphatidylglycerophosphatase and protein-tyrosine phosphatase dephosphorylates PGP to form phosphatidylglycerol (PG). Last, cardiolipin synthase catalyzes the synthesis of cardiolipin by transferring a phosphatidyl group from a second CDP-diacylglycerol to PG. It requires a divalent metal cation cofactor.

References:
PMID 15057822, PMID 22673903, PMID 15489334, PMID 15632090